Lactobacillus plantarum strain 10CH (Tjmoutinho/Lactobacillus): Inositol phosphate metabolism
Organism: Lactiplantibacillus plantarum
3 reactions and 2 genes.
The model file names no subsystems; reactions are grouped by the subsystem or pathway that their identifiers have in BiGG, VMH, KEGG or MetaCyc, so a group may be only a fragment of its pathway.

1. 1D-myo-Inositol 1-phosphate phosphohydrolase (rxn00881_c), EC 3.1.3.25
   H2O + Inositol 1-phosphate => Phosphate + L-Inositol  (cytosol)
   Genes: 1590_._385_._peg_._2697

2. 1D-myo-Inositol 4-phosphate phosphohydrolase (rxn00882_c), EC 3.1.3.25
   H2O + Inositol 4-phosphate => Phosphate + L-Inositol  (cytosol)
   Genes: 1590_._385_._peg_._2697

3. 2,4,6/3,5-Pentahydroxycyclohexanone hydro-lyase (rxn02007_c), EC 4.2.1.44
   2-Inosose => H2O + DKDI  (cytosol)
   Genes: 1590_._385_._peg_._1992